One subsystem of Generated by homology with MetaCyc database (JunGeng/Microbiota-D3), a genome-scale metabolic model of Parabacteroides distasonis ATCC 8503: 6 reactions and 8 genes.

reaction | equation | compartment | EC | gene rule | PMID
cob(I)alamin-dependent methionine synthase | 5-METHYL-THF-GLU-N + L-homocysteine => L-methionine + H4PteGlun | system | 2.1.1.13 | WP_008780887.1 | -
serine hydroxymethyltransferase;5,10-methylenetetrahydrofolate:glycine hydroxymethyltransferase | L-serine + H4PteGlun <=> glycine + (-)CH2H4folate + H2O | system | 2.1.2.1 | glyA [WP_005856586.1] | -
gcv system;glycine decarboxylase;glycine cleavage complex | glycine + NAD+ + H4PteGlun <=> ammonium + CO2 + (-)CH2H4folate + NADH | system | - | WP_008773046.1 or WP_011965962.1 or WP_011966022.1 | -
NADP-dependent methylene tetrahydrofolate dehydrogenase;NADP+-dependent methylenetetrahydrofolate dehydrogenase;NADP-dependent methylenetetrahydrofolate dehydrogenase;5,10-methylenetetrahydrofolate:NADP+ oxidoreductase | (-)CH2H4folate + NADP+ <=> 5-10-METHENYL-THF-GLU-N + NADPH | system | 1.5.1.5 | WP_009276546.1 | -
methenyl tetrahydrofolate cyclohydrolase;methenyltetrahydrofolate cyclohydrolase;5,10-methenyltetrahydrofolate 5-hydrolase (decyclizing);5,10-methenyl-tetrahydropteroyl-[gamma-Glu] 5-hydrolase (decyclizing) | 5-10-METHENYL-THF-GLU-N + H2O <=> FORMYL-THF-GLU-N + H+ | system | 3.5.4.9 | WP_008772697.1 or WP_009276546.1 | -
formate--tetrahydrofolate ligase;formate:tetrahydrofolate ligase;formyltetrahydrofolate synthetase;formate:tetrahydropteroylpolyglutamate ligase;formate-tetrahydrofolate ligase | ATP + formate + H4PteGlun <=> ADP + FORMYL-THF-GLU-N + phosphate | system | 6.3.4.3 | WP_005857104.1 | -

Subsystem: folate transformations I